A KEGG organism pathway
Organism: Tardiphaga sp. vice278 (Prokaryotes > Bacteria > Alphaproteobacteria > Tardiphaga)
Projected from a reference pathway through KEGG orthologs, so not all of it need apply to this organism.
Only part of this genome's gene assignments is listed here.

## Genes
* fliM (FNL53_10710): flagellar motor switch protein FliM [K02416]

This pathway is Bacterial chemotaxis - Tardiphaga sp. vice278.
KEGG pathway tarc02030
Class: Cellular Processes > Cell motility

Chemotaxis is the process by which cells sense chemical gradients in their environment and then move towards more favorable conditions. In chemotaxis, events at the receptors control autophosphorylation of the CheA histidine kinase, and the phosphohistidine is the substrate for the response regulator CheY, which catalyzes the transfer of the phosphoryl group to a conserved aspartate. The resulting CheY-P can interact with the switch mechanism in the motor. This interaction causes a change in behavior, such as in direction or speed of rotation of flagella.
